Metabolic pathways - Leptospira kobayashii (part 5 of 6)
KEGG pathway lkb01100
Organism: Leptospira kobayashii (Prokaryotes > Bacteria > Spirochaetota > Leptospira)
Derived from the reference map by orthology, which does not show that the pathway is active here.

[Further reactions]
- alpha-D-Glucose 6-phosphate <=> D-Glucose 1-phosphate. D-Glucose 1-phosphate <=> alpha-D-Glucose 6-phosphate (R00959, EC 5.4.2.2). Catalysed by phosphoglucomutase: manB_1.
- L-Arogenate <=> L-Phenylalanine. L-Arogenate <=> L-Phenylalanine + H2O + CO2 (R00691, EC 4.2.1.51). Catalysed by chorismate mutase / prephenate dehydratase: pheA.
- GDP-4-dehydro-6-deoxy-D-mannose <=> GDP-L-fucose. GDP-L-fucose + NADP+ <=> GDP-4-dehydro-6-deoxy-D-mannose + NADPH + H+ (R05692, EC 1.1.1.271). Catalysed by GDP-L-fucose synthase: wcaG_1 (LPTSP3_g21110), wcaG_2 (LPTSP3_g21400).
- Hexadecanoic acid <=> Palmitoyl-CoA. ATP + Hexadecanoic acid + CoA <=> AMP + Palmitoyl-CoA + Diphosphate (R01280, EC 6.2.1.3). Catalysed by long-chain-fatty-acid---CoA ligase: faa1_1 (LPTSP3_g02940), faa1_2 (LPTSP3_g05270), faa1_3 (LPTSP3_g08880), fadD_1 (LPTSP3_g10610), fadD_2 (LPTSP3_g16310), faa1_4 (LPTSP3_g18730).
- Ubiquinone + NADH + H+ => Ubiquinol + NAD+. Ubiquinone + NADH + H+ + 4 H+ <=> Ubiquinol + NAD+ + 4 H+ (R11945, EC 7.1.1.2). Catalysed by NADH-quinone oxidoreductase subunit A: nuoA (LPTSP3_g12380); NADH-quinone oxidoreductase subunit B: nuoB (LPTSP3_g12390); NADH-quinone oxidoreductase subunit C: nuoC (LPTSP3_g12400); NADH-quinone oxidoreductase subunit D: nuoD (LPTSP3_g12410); NADH-quinone oxidoreductase subunit E: nuoE (LPTSP3_g12420); NADH-quinone oxidoreductase subunit F: nuoF (LPTSP3_g12430); NADH-quinone oxidoreductase subunit G: nuoG (LPTSP3_g35340); NADH-quinone oxidoreductase subunit H: nuoH (LPTSP3_g12440); NADH-quinone oxidoreductase subunit I: nuoI (LPTSP3_g35330); NADH-quinone oxidoreductase subunit J: nuoJ (LPTSP3_g12450); NADH-quinone oxidoreductase subunit K: nuoK (LPTSP3_g12460); NADH-quinone oxidoreductase subunit L: nuoL (LPTSP3_g12470); NADH-quinone oxidoreductase subunit M: nuoM-1 (LPTSP3_g12480); NADH-quinone oxidoreductase subunit N: nuoN (LPTSP3_g12490).
- D-Ribose 5-phosphate <=> 5-Phospho-alpha-D-ribose 1-diphosphate. ATP + D-Ribose 5-phosphate <=> AMP + 5-Phospho-alpha-D-ribose 1-diphosphate (R01049, EC 2.7.6.1). Catalysed by ribose-phosphate pyrophosphokinase: prs (LPTSP3_g01890).
- 2-Oxoadipate <=> Glutaryl-CoA. 2-Oxoadipate + CoA + NAD+ <=> Glutaryl-CoA + CO2 + NADH + H+ (R01933, EC 1.2.1.-). Catalysed by dihydrolipoyl dehydrogenase: lpd_1, lpd_2; 2-oxoglutarate dehydrogenase E2 component (dihydrolipoamide succinyltransferase): aceF_1.
- 3-Oxostearoyl-[acp] <=> (3R)-3-Hydroxyoctadecanoyl-[acyl-carrier protein]. 3-Oxostearoyl-[acp] + NADPH + H+ <=> (3R)-3-Hydroxyoctadecanoyl-[acyl-carrier protein] + NADP+ (R07763, EC 1.1.1.100). Catalysed by 3-oxoacyl-[acyl-carrier protein] reductase: fabG_1, fabG_2, LPTSP3_g08210, fabG_5.
- Octanoic acid <=> [Lipoyl-carrier protein E2]-N6-octanoyl-L-lysine. ATP + Octanoic acid + Lipoyl-carrier protein E2 <=> [Lipoyl-carrier protein E2]-N6-octanoyl-L-lysine + AMP + Diphosphate (R12429, EC 6.3.1.20). Catalysed by lipoate---protein ligase: lplA (LPTSP3_g09940).
- Retinol <=> Retinal. Retinol + NAD+ <=> Retinal + NADH + H+ (R02124, EC 1.1.1.1). Catalysed by alcohol dehydrogenase: LPTSP3_g04580; alcohol dehydrogenase, propanol-preferring: adhP_5 (LPTSP3_g34370).
- CoA <=> Acyl-carrier protein. CoA + Apo-[acyl-carrier protein] <=> Adenosine 3',5'-bisphosphate + Acyl-carrier protein (R01625, EC 2.7.8.7). Catalysed by holo-[acyl-carrier protein] synthase: acpS (LPTSP3_g07660).
- Pantetheine 4'-phosphate <=> Dephospho-CoA. Dephospho-CoA + H2O <=> Pantetheine 4'-phosphate + AMP (R03036, EC 3.6.1.9). Catalysed by nucleoside triphosphate diphosphatase: LPTSP3_g29220.
- Acetoacetyl-CoA <=> Acetoacetate. ATP + Acetoacetate + CoA <=> AMP + Diphosphate + Acetoacetyl-CoA (R01357, EC 6.2.1.16). Catalysed by acetoacetyl-CoA synthetase: acs (LPTSP3_g03270).
- Propanoyl-CoA <=> 2-Methylacetoacetyl-CoA. Propanoyl-CoA + Acetyl-CoA <=> CoA + 2-Methylacetoacetyl-CoA (R00927, EC 2.3.1.16). Catalysed by acetyl-CoA acyltransferase: LPTSP3_g17230, LPTSP3_g30500.
- L-Glutamate <=> L-Glutamine. L-Glutamine + H2O <=> L-Glutamate + Ammonia (R00256, EC 3.5.1.2, 6.3.5.5). Catalysed by glutaminase: glsA (LPTSP3_g08940); carbamoyl-phosphate synthase large subunit: carB, LPTSP3_g34880; carbamoyl-phosphate synthase small subunit: carA; phosphoribosylformylglycinamidine synthase subunit PurQ / glutaminase: purQ.
- L-Glutamate <=> D-Glutamate (R00260, EC 5.1.1.3). Catalysed by glutamate racemase: murI (LPTSP3_g26350).
- 2-Oxoglutarate <=> L-Glutamate. 2 L-Glutamate + NADP+ <=> L-Glutamine + 2-Oxoglutarate + NADPH + H+ (R00114, EC 1.4.1.13). Catalysed by glutamate synthase (NADPH) large chain: gltB; glutamate synthase (NADPH) small chain: gltD.
- (4R)-4-Hydroxy-2-oxoglutarate <=> L-erythro-4-Hydroxyglutamate. L-erythro-4-Hydroxyglutamate + 2-Oxoglutarate <=> (4R)-4-Hydroxy-2-oxoglutarate + L-Glutamate (R05052, EC 2.6.1.1). Catalysed by aspartate aminotransferase: LPTSP3_g08710.
- Acetate <=> Acetyl adenylate. ATP + Acetate <=> Diphosphate + Acetyl adenylate (R00316, EC 6.2.1.1). Catalysed by acetyl-CoA synthetase: acsA.
- Acetyl adenylate <=> Acetyl-CoA. Acetyl adenylate + CoA <=> AMP + Acetyl-CoA (R00236, EC 6.2.1.1). Catalysed by acetyl-CoA synthetase: acsA.
- Acetaldehyde <=> Acetate. Acetaldehyde + NAD+ + H2O <=> Acetate + NADH + H+ (R00710, EC 1.2.1.3). Catalysed by aldehyde dehydrogenase (NAD+): putA.
- Acetyl phosphate <=> Acetate. Acetyl phosphate + H2O <=> Acetate + Orthophosphate (R00317, EC 3.6.1.7). Catalysed by acylphosphatase: acyP (LPTSP3_g34650).
- Pyruvate <=> Acetyl-CoA. Pyruvate + CoA + NAD+ <=> Acetyl-CoA + CO2 + NADH + H+ (R00209, EC 1.2.1.104). Catalysed by pyruvate dehydrogenase E1 component subunit alpha: acoA (LPTSP3_g19670); pyruvate dehydrogenase E1 component subunit beta: acoB (LPTSP3_g19680); dihydrolipoyl dehydrogenase: lpd_1, lpd_2; pyruvate dehydrogenase E2 component (dihydrolipoyllysine-residue acetyltransferase): aceF_2 (LPTSP3_g19690).
- L-Cysteate <=> 3-Sulfopyruvate. L-Cysteate + 2-Oxoglutarate <=> 3-Sulfopyruvate + L-Glutamate (R02433, EC 2.6.1.1). Catalysed by aspartate aminotransferase: LPTSP3_g08710.
- D-Alanine <=> D-Alanyl-D-alanine. ATP + 2 D-Alanine <=> ADP + Orthophosphate + D-Alanyl-D-alanine (R01150, EC 6.3.2.4). Catalysed by D-alanine-D-alanine ligase: ddl (LPTSP3_g16480), LPTSP3_g17170.
- Pyruvate <=> Mercaptopyruvate. Mercaptopyruvate + Thioredoxin <=> Hydrogen sulfide + Pyruvate + Thioredoxin disulfide (R03105, EC 2.8.1.2). Catalysed by thiosulfate/3-mercaptopyruvate sulfurtransferase: LPTSP3_g08510, sseA (LPTSP3_g33500).
- 3-Sulfinylpyruvate <=> 3-Sulfino-L-alanine. 3-Sulfino-L-alanine + 2-Oxoglutarate <=> 3-Sulfinylpyruvate + L-Glutamate (R02619, EC 2.6.1.1). Catalysed by aspartate aminotransferase: LPTSP3_g08710.
- L-Cysteine + [Enzyme]-cysteine <=> [Enzyme]-S-sulfanylcysteine. [Enzyme]-cysteine + L-Cysteine <=> [Enzyme]-S-sulfanylcysteine + L-Alanine (R07460, EC 2.8.1.7). Catalysed by cysteine desulfurase: nifS (LPTSP3_g22500).
- Mercaptopyruvate <=> L-Cysteine. L-Cysteine + 2-Oxoglutarate <=> Mercaptopyruvate + Glutamate (R00896, EC 2.6.1.1). Catalysed by aspartate aminotransferase: LPTSP3_g08710.
- Phosphoenolpyruvate <=> Pyruvate. Nucleoside triphosphate + Pyruvate <=> NDP + Phosphoenolpyruvate (R02320, EC 2.7.1.40). Catalysed by pyruvate kinase: pykF_1, pykF_2.
- Oxaloacetate <=> L-Aspartate. L-Aspartate + H2O + Oxygen <=> Oxaloacetate + Ammonia + Hydrogen peroxide (R00357, EC 1.4.3.16). Catalysed by L-aspartate oxidase: nadB.
- 2-Oxoglutarate <=> Succinyl-CoA. 2-Oxoglutarate + CoA + NAD+ <=> Succinyl-CoA + CO2 + NADH + H+ (R08549, EC 1.2.1.105). Catalysed by 2-oxoglutarate dehydrogenase E1 component: sucA; dihydrolipoyl dehydrogenase: lpd_1, lpd_2; 2-oxoglutarate dehydrogenase E2 component (dihydrolipoamide succinyltransferase): aceF_1.
- D-Glutamate <=> D-Glutamine. D-Glutamine + H2O <=> D-Glutamate + Ammonia (R01579, EC 3.5.1.2). Catalysed by glutaminase: glsA; phosphoribosylformylglycinamidine synthase subunit PurQ / glutaminase: purQ.
- 2-Hydroxy-6-oxoocta-2,4,7-trienoate <=> 3-Vinylcatechol. 3-Vinylcatechol + Oxygen <=> 2-Hydroxy-6-oxoocta-2,4,7-trienoate (R05404, EC 1.13.11.2). Catalysed by catechol 2,3-dioxygenase: LPTSP3_g24570.
- 2-Methylpropanoyl-CoA <=> 2-Methylprop-2-enoyl-CoA. 2-Methylpropanoyl-CoA + Acceptor <=> 2-Methylprop-2-enoyl-CoA + Reduced acceptor (R02661, EC 1.3.8.7). Catalysed by acyl-CoA dehydrogenase: caiA_1, LPTSP3_g21700, caiA_6, caiA_9.
- (S)-3-Hydroxyisobutyrate <=> (S)-Methylmalonate semialdehyde. (S)-3-Hydroxyisobutyrate + NAD+ <=> (S)-Methylmalonate semialdehyde + NADH + H+ (R05066, EC 1.1.1.31). Catalysed by 3-hydroxyisobutyrate dehydrogenase: mmsB (LPTSP3_g09200).
- (S)-Methylmalonate semialdehyde <=> Methylmalonate. (S)-Methylmalonate semialdehyde + NAD+ + H2O <=> Methylmalonate + NADH + H+ (R03869, EC 1.2.1.3). Catalysed by aldehyde dehydrogenase (NAD+): putA.
- Itaconate <=> Itaconyl-CoA. ATP + Itaconate + CoA <=> ADP + Orthophosphate + Itaconyl-CoA (R02404, EC 6.2.1.5). Catalysed by succinyl-CoA synthetase alpha subunit: sucD; succinyl-CoA synthetase beta subunit: sucC.
- Glycerone phosphate <=> Methylglyoxal. Glycerone phosphate <=> Methylglyoxal + Orthophosphate (R01016, EC 4.2.3.3). Catalysed by methylglyoxal synthase: mgsA (LPTSP3_g17030).
- GTP <=> GMP. GTP + H2O <=> GMP + Diphosphate (R00426, EC 3.6.1.9). Catalysed by nucleoside triphosphate diphosphatase: LPTSP3_g29220.
- GTP <=> Guanosine 3'-diphosphate 5'-triphosphate. ATP + GTP <=> AMP + Guanosine 3'-diphosphate 5'-triphosphate (R00429, EC 2.7.6.5). Catalysed by GTP diphosphokinase / guanosine-3',5'-bis(diphosphate) 3'-diphosphatase: spoT (LPTSP3_g23850).
- Guanosine 3'-diphosphate 5'-triphosphate <=> Guanosine 3',5'-bis(diphosphate). Guanosine 3'-diphosphate 5'-triphosphate + H2O <=> Guanosine 3',5'-bis(diphosphate) + Orthophosphate (R03409, EC 3.6.1.11, 3.6.1.40). Catalysed by exopolyphosphatase / guanosine-5'-triphosphate,3'-diphosphate pyrophosphatase: ppx (LPTSP3_g03740).
- Guanosine 3',5'-bis(diphosphate) <=> GDP. Guanosine 3',5'-bis(diphosphate) + H2O <=> GDP + Diphosphate (R00336, EC 3.1.7.2). Catalysed by GTP diphosphokinase / guanosine-3',5'-bis(diphosphate) 3'-diphosphatase: spoT.
- GDP <=> GTP. GTP + Pyruvate <=> GDP + Phosphoenolpyruvate (R00430, EC 2.7.1.40). Catalysed by pyruvate kinase: pykF_1, pykF_2.
- GTP <=> 3',5'-Cyclic GMP. GTP <=> 3',5'-Cyclic GMP + Diphosphate (R00434, EC 4.6.1.1). Catalysed by adenylate cyclase: cyaA_1 (LPTSP3_g03070), LPTSP3_g04070, LPTSP3_g04440, cyaA_2 (LPTSP3_g05670), cyaA_3 (LPTSP3_g06370), LPTSP3_g08020, LPTSP3_g09440, LPTSP3_g10580, cyaA_4 (LPTSP3_g10860), LPTSP3_g13220, LPTSP3_g14690, LPTSP3_g16860, LPTSP3_g17440, LPTSP3_g20690, LPTSP3_g23060, LPTSP3_g24990, LPTSP3_g25030, LPTSP3_g29420, LPTSP3_g30140, LPTSP3_g31960, cyaA_5 (LPTSP3_g32450), LPTSP3_g32800, cyaA_6 (LPTSP3_g34520), LPTSP3_g37330, cyaA_7 (LPTSP3_g38910).
- Guanine <=> GMP. GMP + Diphosphate <=> Guanine + 5-Phospho-alpha-D-ribose 1-diphosphate (R01229, EC 2.4.2.8). Catalysed by hypoxanthine phosphoribosyltransferase: LPTSP3_g33060.
- Xanthine <=> Xanthosine 5'-phosphate. Xanthosine 5'-phosphate + Diphosphate <=> Xanthine + 5-Phospho-alpha-D-ribose 1-diphosphate (R02142, EC 2.4.2.8). Catalysed by hypoxanthine phosphoribosyltransferase: LPTSP3_g33060.
- Xanthosine 5'-phosphate <=> Xanthosine. Xanthosine 5'-phosphate + H2O <=> Xanthosine + Orthophosphate (R02719, EC 3.1.3.5). Catalysed by 5'/3'-nucleotidase: surE.
- Xanthosine <=> Xanthine. Xanthosine + Orthophosphate <=> Xanthine + alpha-D-Ribose 1-phosphate (R02297, EC 2.4.2.1). Catalysed by purine/pyrimidine-nucleoside phosphorylase: LPTSP3_g38800.
- dGTP <=> dGMP. dGTP + H2O <=> dGMP + Diphosphate (R01855, EC 3.6.1.-). Catalysed by XTP/dITP diphosphohydrolase: LPTSP3_g07110.
- dGTP <=> Deoxyguanosine. dGTP + H2O <=> Deoxyguanosine + Triphosphate (R01856, EC 3.1.5.1). Catalysed by dGTPase: LPTSP3_g14370.
- Deoxyguanosine <=> dGMP. dGMP + H2O <=> Deoxyguanosine + Orthophosphate (R01968, EC 3.1.3.5). Catalysed by 5'/3'-nucleotidase: surE.
- Tetrahydrofolate <=> 10-Formyltetrahydrofolate. 10-Formyltetrahydrofolate + H2O <=> Formate + Tetrahydrofolate (R00944, EC 3.5.1.10). Catalysed by formyltetrahydrofolate deformylase: purU (LPTSP3_g21490).
- Folinic acid <=> 5,10-Methenyltetrahydrofolate. ATP + Folinic acid + H+ <=> ADP + Orthophosphate + 5,10-Methenyltetrahydrofolate (R02301, EC 6.3.3.2). Catalysed by 5-formyltetrahydrofolate cyclo-ligase: LPTSP3_g24790.
- Tetrahydrofolate <=> 10-Formyltetrahydrofolate. L-Methionyl-tRNA + 10-Formyltetrahydrofolate <=> Tetrahydrofolate + N-Formylmethionyl-tRNA (R03940, EC 2.1.2.9). Catalysed by methionyl-tRNA formyltransferase: fmt (LPTSP3_g18560).
- Tetrahydrofolate <=> 5,10-Methenyltetrahydrofolate. 5'-Phosphoribosylglycinamide + 5,10-Methenyltetrahydrofolate + H2O <=> 5'-Phosphoribosyl-N-formylglycinamide + Tetrahydrofolate (R04326, EC 2.1.2.2). Catalysed by phosphoribosylglycinamide formyltransferase 1: purN.
- L-Methionine <=> Methanethiol. O-Acetyl-L-homoserine + Methanethiol <=> L-Methionine + Acetate (R00651, EC 2.5.1.49). Catalysed by O-acetylhomoserine (thiol)-lyase: met17 (LPTSP3_g19270).
- Thiosulfate <=> Sulfite. Thiosulfate + Cyanide ion <=> Sulfite + Thiocyanate (R01931, EC 2.8.1.1). Catalysed by thiosulfate/3-mercaptopyruvate sulfurtransferase: LPTSP3_g08510, sseA; thiosulfate sulfurtransferase: LPTSP3_g34500.
- Adenylyl sulfate <=> P1,P4-Bis(5'-adenosyl)tetraphosphate. Adenylyl sulfate + ATP <=> Sulfate + P1,P4-Bis(5'-adenosyl)tetraphosphate (R01618, EC 2.7.7.53). Catalysed by ATP adenylyltransferase: hit (LPTSP3_g17550).
- Adenosine <=> Adenine. Adenosine + Orthophosphate <=> Adenine + alpha-D-Ribose 1-phosphate (R01561, EC 2.4.2.1). Catalysed by purine-nucleoside/S-methyl-5'-thioadenosine phosphorylase / adenosine deaminase: LPTSP3_g23800; purine/pyrimidine-nucleoside phosphorylase: LPTSP3_g38800.
- AMP <=> Adenine. AMP + Diphosphate <=> Adenine + 5-Phospho-alpha-D-ribose 1-diphosphate (R00190, EC 2.4.2.7). Catalysed by adenine phosphoribosyltransferase: apt (LPTSP3_g37910).
- P1,P4-Bis(5'-adenosyl)tetraphosphate <=> ADP. ADP + ATP <=> Orthophosphate + P1,P4-Bis(5'-adenosyl)tetraphosphate (R00126, EC 2.7.7.53). Catalysed by ATP adenylyltransferase: hit.
- ATP <=> AMP. ATP + H2O <=> AMP + Diphosphate (R00087, EC 3.6.1.9). Catalysed by nucleoside triphosphate diphosphatase: LPTSP3_g29220.
- ATP <=> 3',5'-Cyclic AMP. ATP <=> 3',5'-Cyclic AMP + Diphosphate (R00089, EC 4.6.1.1). Catalysed by adenylate cyclase: cyaA_1, LPTSP3_g04070, LPTSP3_g04440, cyaA_2, cyaA_3, LPTSP3_g08020, LPTSP3_g09440, LPTSP3_g10580, cyaA_4, LPTSP3_g13220, LPTSP3_g14690, LPTSP3_g16860, LPTSP3_g17440, LPTSP3_g20690, LPTSP3_g23060, LPTSP3_g24990, LPTSP3_g25030, LPTSP3_g29420, LPTSP3_g30140, LPTSP3_g31960, cyaA_5, LPTSP3_g32800, cyaA_6, LPTSP3_g37330, cyaA_7.
- dATP <=> dADP. dATP + Pyruvate <=> dADP + Phosphoenolpyruvate (R01138, EC 2.7.1.40). Catalysed by pyruvate kinase: pykF_1, pykF_2.
- dADP <=> dAMP. ATP + dAMP <=> ADP + dADP (R01547, EC 2.7.4.3). Catalysed by adenylate kinase: adk.
- dAMP <=> Deoxyadenosine. dAMP + H2O <=> Deoxyadenosine + Orthophosphate (R02088, EC 3.1.3.5). Catalysed by 5'/3'-nucleotidase: surE.
- Cob(I)yrinate a,c diamide <=> Adenosyl cobyrinate a,c diamide. Cob(I)yrinate a,c diamide + ATP <=> Adenosyl cobyrinate a,c diamide + Triphosphate (R05220, EC 2.5.1.17). Catalysed by cob(I)alamin adenosyltransferase: LPTSP3_g16400.
- 1-(5'-Phosphoribosyl)-5-amino-4-imidazolecarboxamide <=> 5-Amino-4-imidazolecarboxyamide. 1-(5'-Phosphoribosyl)-5-amino-4-imidazolecarboxamide + Diphosphate <=> 5-Amino-4-imidazolecarboxyamide + 5-Phospho-alpha-D-ribose 1-diphosphate (R04378, EC 2.4.2.7). Catalysed by adenine phosphoribosyltransferase: apt.
- IMP <=> Hypoxanthine. IMP + Diphosphate <=> Hypoxanthine + 5-Phospho-alpha-D-ribose 1-diphosphate (R01132, EC 2.4.2.8). Catalysed by hypoxanthine phosphoribosyltransferase: LPTSP3_g33060.
- Dimethylallyl diphosphate <=> tRNA containing 6-isopentenyladenosine. Dimethylallyl diphosphate + tRNA adenine <=> Diphosphate + tRNA containing 6-isopentenyladenosine (R01122, EC 2.5.1.75). Catalysed by tRNA dimethylallyltransferase: miaA (LPTSP3_g30770).
- 3-Methyl-2-oxobutanoic acid <=> L-Valine. L-Valine + Pyruvate <=> 3-Methyl-2-oxobutanoic acid + L-Alanine (R01215, EC 2.6.1.66). Catalysed by valine--pyruvate aminotransferase: avtA (LPTSP3_g06790).
- D-Fructose 1-phosphate <=> Glycerone phosphate. D-Fructose 1-phosphate <=> Glycerone phosphate + D-Glyceraldehyde (R02568, EC 4.1.2.13). Catalysed by fructose-bisphosphate aldolase, class I: fda.
- beta-D-Glucose <=> beta-D-Glucose 6-phosphate. ATP + beta-D-Glucose <=> ADP + beta-D-Glucose 6-phosphate (R01600, EC 2.7.1.2). Catalysed by glucokinase: nagC.
- alpha-D-Glucose <=> Dextrin. Dextrin + H2O <=> D-Glucose + Dextrin (R01791, EC 3.2.1.10). Catalysed by oligo-1,6-glucosidase: amyA (LPTSP3_g24030).
- CTP <=> CMP. CTP + H2O <=> CMP + Diphosphate (R00515, EC 3.6.1.9, 3.6.1.-). Catalysed by nucleoside triphosphate diphosphatase: LPTSP3_g29220; nucleoside triphosphate pyrophosphatase: LPTSP3_g00140.
- CMP <=> Cytidine. CMP + H2O <=> Cytidine + Orthophosphate (R00511, EC 3.1.3.5). Catalysed by 5'/3'-nucleotidase: surE.
- Uracil <=> Cytosine. Cytosine + H2O <=> Uracil + Ammonia (R00974, EC 3.5.4.1). Catalysed by cytosine/creatinine deaminase: LPTSP3_g35880.
- Cytidine <=> Cytosine. Cytidine + Orthophosphate <=> Cytosine + alpha-D-Ribose 1-phosphate (R02296, EC 2.4.2.2). Catalysed by purine/pyrimidine-nucleoside phosphorylase: LPTSP3_g38800.
- CDP <=> CMP. ATP + CMP <=> ADP + CDP (R00512, EC 2.7.4.25). Catalysed by CMP/dCMP kinase: cmk (LPTSP3_g08160).
- dCTP <=> dUTP. dCTP + H2O <=> dUTP + Ammonia (R02325, EC 3.5.4.13). Catalysed by dCTP deaminase: dcd (LPTSP3_g33920).
- L-Lysine <=> (3S)-3,6-Diaminohexanoate (R00461, EC 5.4.3.2). Catalysed by lysine 2,3-aminomutase: kamA (LPTSP3_g17160), LPTSP3_g38570.
- L-Serine <=> 5,10-Methylenetetrahydromethanopterin. L-Serine + 5,6,7,8-Tetrahydromethanopterin <=> 5,10-Methylenetetrahydromethanopterin + Glycine + H2O (R09099, EC 2.1.2.1). Catalysed by glycine hydroxymethyltransferase: glyA.
- Chitobiose <=> N-Acetyl-D-glucosamine. Chitobiose + H2O <=> 2 N-Acetyl-D-glucosamine (R00022, EC 3.2.1.52). Catalysed by beta-N-acetylhexosaminidase: bglX (LPTSP3_g25750).
- Uroporphyrinogen I <=> Coproporphyrinogen I. Uroporphyrinogen I <=> Coproporphyrinogen I + 4 CO2 (R04972, EC 4.1.1.37). Catalysed by uroporphyrinogen decarboxylase: hemE.
- Heme <=> Heme O. Heme + H2O + trans,trans-Farnesyl diphosphate <=> Heme O + Diphosphate (R07411, EC 2.5.1.141). Catalysed by heme o synthase: ctaB (LPTSP3_g28780).
- Heme O <=> Heme A. Heme O + H2O + 2 Acceptor <=> Heme A + 2 Reduced acceptor (R07412, EC 1.17.99.9). Catalysed by heme a synthase: ctaA (LPTSP3_g28770).
- Heme <=> Biliverdin. Heme + 6 Reduced ferredoxin + 3 Oxygen + 6 H+ <=> Biliverdin + Fe2+ + CO + 6 Oxidized ferredoxin + 3 H2O (R11579, EC 1.14.15.20). Catalysed by heme oxygenase (biliverdin-producing, ferredoxin): LPTSP3_g06570.
- Hydroxyproline <=> L-1-Pyrroline-3-hydroxy-5-carboxylate. Hydroxyproline + NAD+ <=> L-1-Pyrroline-3-hydroxy-5-carboxylate + NADH + H+ (R03291, EC 1.5.1.2). Catalysed by pyrroline-5-carboxylate reductase: proC.
- Hydroxyproline <=> L-1-Pyrroline-3-hydroxy-5-carboxylate. Hydroxyproline + NADP+ <=> L-1-Pyrroline-3-hydroxy-5-carboxylate + NADPH + H+ (R03293, EC 1.5.1.2). Catalysed by pyrroline-5-carboxylate reductase: proC.
- alpha-D-Ribose 1-phosphate <=> D-Ribose 5-phosphate (R01057, EC 5.4.2.2). Catalysed by phosphoglucomutase: manB_1.
- UMP <=> UTP. UTP + H2O <=> UMP + Diphosphate (R00662, EC 3.6.1.9, 3.6.1.-). Catalysed by nucleoside triphosphate diphosphatase: LPTSP3_g29220; nucleoside triphosphate pyrophosphatase: LPTSP3_g00140.
- UMP <=> Uridine. UMP + H2O <=> Uridine + Orthophosphate (R00963, EC 3.1.3.5). Catalysed by 5'/3'-nucleotidase: surE.
- Thiamin diphosphate <=> Thiamin monophosphate. Thiamin diphosphate + H2O <=> Thiamin monophosphate + Orthophosphate (R00615, EC 3.6.1.-). Catalysed by ribosome biogenesis GTPase / thiamine phosphate phosphatase: rsgA.
- Thiamin diphosphate <=> Thiamin triphosphate. Thiamin diphosphate + ADP <=> Thiamin triphosphate + AMP (R11319, EC 2.7.4.3). Catalysed by adenylate kinase: adk.
- Inositol 1-phosphate <=> myo-Inositol. Inositol 1-phosphate + H2O <=> myo-Inositol + Orthophosphate (R01185, EC 3.1.3.25). Catalysed by myo-inositol-1(or 4)-monophosphatase: suhB_1, cysQ, suhB_2.
- 2-Polyprenyl-6-methoxy-1,4-benzoquinone <=> 2-Polyprenyl-3-methyl-6-methoxy-1,4-benzoquinone. 2-Polyprenyl-6-methoxy-1,4-benzoquinone + S-Adenosyl-L-methionine <=> 2-Polyprenyl-3-methyl-6-methoxy-1,4-benzoquinone + S-Adenosyl-L-homocysteine (R08774). Catalysed by demethylmenaquinone methyltransferase / 2-methoxy-6-polyprenyl-1,4-benzoquinol methylase: menG.
- meso-2,6-Diaminoheptanedioate <=> UDP-N-acetylmuramoyl-L-alanyl-gamma-D-glutamyl-meso-2,6-diaminopimelate. ATP + UDP-N-acetylmuramoyl-L-alanyl-D-glutamate + meso-2,6-Diaminoheptanedioate <=> ADP + Orthophosphate + UDP-N-acetylmuramoyl-L-alanyl-gamma-D-glutamyl-meso-2,6-diaminopimelate (R02788, EC 6.3.2.13). Catalysed by UDP-N-acetylmuramoyl-L-alanyl-D-glutamate--2,6-diaminopimelate ligase: murE (LPTSP3_g17580).
- UDP-N-acetylmuramoyl-L-alanyl-gamma-D-glutamyl-meso-2,6-diaminopimelate <=> UDP-N-acetylmuramoyl-L-alanyl-D-glutamyl-6-carboxy-L-lysyl-D-alanyl-D-alanine. ATP + UDP-N-acetylmuramoyl-L-alanyl-gamma-D-glutamyl-meso-2,6-diaminopimelate + D-Alanyl-D-alanine <=> ADP + Orthophosphate + UDP-N-acetylmuramoyl-L-alanyl-D-glutamyl-6-carboxy-L-lysyl-D-alanyl-D-alanine (R04617, EC 6.3.2.10). Catalysed by UDP-N-acetylmuramoyl-tripeptide--D-alanyl-D-alanine ligase: murF (LPTSP3_g17650).
- UDP-N-acetylmuramoyl-L-alanyl-D-glutamyl-6-carboxy-L-lysyl-D-alanyl-D-alanine <=> Undecaprenyl-diphospho-N-acetylmuramoyl-L-alanyl-D-glutamyl-meso-2,6-diaminopimeloyl-D-alanyl-D-alanine. UDP-N-acetylmuramoyl-L-alanyl-D-glutamyl-6-carboxy-L-lysyl-D-alanyl-D-alanine + di-trans,poly-cis-Undecaprenyl phosphate <=> UMP + Undecaprenyl-diphospho-N-acetylmuramoyl-L-alanyl-D-glutamyl-meso-2,6-diaminopimeloyl-D-alanyl-D-alanine (R05630, EC 2.7.8.13). Catalysed by phospho-N-acetylmuramoyl-pentapeptide-transferase: mraY (LPTSP3_g17590).
- Undecaprenyl-diphospho-N-acetylmuramoyl-L-alanyl-D-glutamyl-meso-2,6-diaminopimeloyl-D-alanyl-D-alanine <=> Undecaprenyl-diphospho-N-acetylmuramoyl-(N-acetylglucosamine)-L-alanyl-D-glutamyl-meso-2,6-diaminopimeloyl-D-alanyl-D-alanine. Undecaprenyl-diphospho-N-acetylmuramoyl-L-alanyl-D-glutamyl-meso-2,6-diaminopimeloyl-D-alanyl-D-alanine + UDP-N-acetyl-alpha-D-glucosamine <=> Undecaprenyl-diphospho-N-acetylmuramoyl-(N-acetylglucosamine)-L-alanyl-D-glutamyl-meso-2,6-diaminopimeloyl-D-alanyl-D-alanine + UDP (R05032, EC 2.4.1.227). Catalysed by UDP-N-acetylglucosamine--N-acetylmuramyl-(pentapeptide) pyrophosphoryl-undecaprenol N-acetylglucosamine transferase: murG (LPTSP3_g17610).
- UDP-glucose <=> D-Glucose 1-phosphate. UDP-glucose + H2O <=> UMP + D-Glucose 1-phosphate (R00287, EC 3.6.1.9). Catalysed by nucleoside triphosphate diphosphatase: LPTSP3_g29220.
- Sucrose <=> D-Glucose + D-Fructose. Sucrose + H2O <=> D-Fructose + D-Glucose (R00801, EC 3.2.1.10, 3.2.1.20). Catalysed by oligo-1,6-glucosidase: amyA; alpha-glucosidase: LPTSP3_g35280.
- D-Glucuronolactone <=> D-Glucarate. D-Glucuronolactone + NAD+ + 2 H2O <=> D-Glucarate + NADH + H+ (R02957, EC 1.2.1.3). Catalysed by aldehyde dehydrogenase (NAD+): putA.
- O-Succinyl-L-homoserine <=> L-Homocysteine. O-Succinyl-L-homoserine + Hydrogen sulfide <=> L-Homocysteine + Succinate (R01288, EC 2.5.1.-). Catalysed by O-succinylhomoserine sulfhydrylase: metZ (LPTSP3_g08390).
- Indole-3-acetaldehyde <=> Indole-3-acetate. Indole-3-acetaldehyde + NAD+ + H2O <=> Indole-3-acetate + NADH + H+ (R02678, EC 1.2.1.3). Catalysed by aldehyde dehydrogenase (NAD+): putA.
- 4-Hydroxybenzoyl-CoA <=> 4-Hydroxybenzoate. 4-Hydroxybenzoyl-CoA + H2O <=> 4-Hydroxybenzoate + CoA (R01301, EC 3.1.2.23). Catalysed by 4-hydroxybenzoyl-CoA thioesterase: LPTSP3_g03340, LPTSP3_g37400.
- 3-Hydroxyanthranilate <=> Cinnavalininate. 2 3-Hydroxyanthranilate + 4 Oxygen <=> Cinnavalininate + 2 Superoxide + 2 Hydrogen peroxide + 2 H+ (R02670, EC 1.11.1.6). Catalysed by catalase: katE (LPTSP3_g21520).
- Nicotinate D-ribonucleotide <=> Deamino-NAD+. Deamino-NAD+ + H2O <=> AMP + Nicotinate D-ribonucleotide (R03004, EC 3.6.1.9). Catalysed by nucleoside triphosphate diphosphatase: LPTSP3_g29220.
- Nicotinate D-ribonucleotide <=> Nicotinate D-ribonucleoside. Nicotinate D-ribonucleotide + H2O <=> Nicotinate D-ribonucleoside + Orthophosphate (R03346, EC 3.1.3.5). Catalysed by 5'/3'-nucleotidase: surE.
- NAD+ <=> NADP+. NADPH + NAD+ <=> NADP+ + NADH (R00112, EC 1.6.1.1). Catalysed by NAD(P) transhydrogenase: LPTSP3_g28690, sthA (LPTSP3_g38080).
- NAD+ <=> Nicotinamide. NAD+ + Histone N6-acetyl-L-lysine + H2O <=> Nicotinamide + Histone-L-lysine + O-Acetyl-ADP-ribose + H+ (R10633, EC 2.3.1.286). Catalysed by NAD-dependent protein deacetylase/lipoamidase: cobB (LPTSP3_g28450).
- NAD+ <=> Nicotinamide. NAD+ + Protein N6-acetyl-L-lysine + H2O <=> Nicotinamide + Protein lysine + O-Acetyl-ADP-ribose + H+ (R10634, EC 2.3.1.286). Catalysed by NAD-dependent protein deacetylase/lipoamidase: cobB.
- NAD+ <=> NADP+. NADPH + NAD+ + H+ <=> NADP+ + NADH + H+ (R13176, EC 7.1.1.1). Catalysed by proton-translocating NAD(P)+ transhydrogenase subunit alpha: LPTSP3_g01470, pntA (LPTSP3_g33790); proton-translocating NAD(P)+ transhydrogenase subunit beta: pntB (LPTSP3_g01480).
- dGDP <=> dGTP. dGTP + Pyruvate <=> dGDP + Phosphoenolpyruvate (R01858, EC 2.7.1.40). Catalysed by pyruvate kinase: pykF_1, pykF_2.
- dGDP <=> dGMP. ATP + dGMP <=> ADP + dGDP (R02090, EC 2.7.4.8). Catalysed by guanylate kinase: gmk.
- dCDP <=> dCMP. ATP + dCMP <=> ADP + dCDP (R01665, EC 2.7.4.25). Catalysed by CMP/dCMP kinase: cmk.
- L-Alanine <=> D-Alanine (R00401, EC 5.1.1.1). Catalysed by alanine racemase: alr (LPTSP3_g38280).
- 2,3-Dihydroxytoluene <=> 2-Hydroxy-6-keto-2,4-heptadienoate. 2,3-Dihydroxytoluene + Oxygen <=> 2-Hydroxy-6-keto-2,4-heptadienoate (R04089, EC 1.13.11.2). Catalysed by catechol 2,3-dioxygenase: LPTSP3_g24570.
- Indole <=> L-Tryptophan. L-Serine + Indole <=> L-Tryptophan + H2O (R00674, EC 4.2.1.20). Catalysed by tryptophan synthase alpha chain: trpA; tryptophan synthase beta chain: trpB.
- Pyridoxal phosphate <=> Pyridoxamine phosphate. Pyridoxamine phosphate + H2O + Oxygen <=> Pyridoxal phosphate + Ammonia + Hydrogen peroxide (R00277, EC 1.4.3.5). Catalysed by pyridoxamine 5'-phosphate oxidase: pdxH.
- O-Phospho-L-serine <=> L-Cysteine. O-Phospho-L-serine + Hydrogen sulfide <=> L-Cysteine + Orthophosphate (R07274, EC 2.5.1.47). Catalysed by cysteine synthase: cysM, cysK_1, cysK_2.
- Thiamine <=> 5-(2-Hydroxyethyl)-4-methylthiazole + 4-Amino-5-hydroxymethyl-2-methylpyrimidine. Thiamine + H2O <=> 4-Amino-5-hydroxymethyl-2-methylpyrimidine + 5-(2-Hydroxyethyl)-4-methylthiazole + H+ (R02133, EC 3.5.99.2). Catalysed by thiaminase (transcriptional activator TenA): LPTSP3_g25710.
- 4-Amino-5-aminomethyl-2-methylpyrimidine <=> 4-Amino-5-hydroxymethyl-2-methylpyrimidine. 4-Amino-5-aminomethyl-2-methylpyrimidine + H2O <=> 4-Amino-5-hydroxymethyl-2-methylpyrimidine + Ammonia (R09993, EC 3.5.99.2). Catalysed by thiaminase (transcriptional activator TenA): LPTSP3_g25710.
- Thymine <=> Thymidine. Thymidine + Orthophosphate <=> Thymine + 2-Deoxy-D-ribose 1-phosphate (R01570, EC 2.4.2.2). Catalysed by purine/pyrimidine-nucleoside phosphorylase: LPTSP3_g38800.
- dTTP <=> dTMP. dTTP + H2O <=> dTMP + Diphosphate (R11323, EC 3.6.1.9, 3.6.1.-). Catalysed by nucleoside triphosphate diphosphatase: LPTSP3_g29220; nucleoside triphosphate pyrophosphatase: LPTSP3_g00140.
- Thymidine <=> dTMP. dTMP + H2O <=> Thymidine + Orthophosphate (R01569, EC 3.1.3.5). Catalysed by 5'/3'-nucleotidase: surE.
